Glutathione metabolism in Escherichia coli KTE188
Subsystem of AGORA2 Escherichia coli KTE188, a genome-scale metabolic model of Escherichia coli KTE188, version 2.01. It holds 12 reactions and 24 genes.

1. Alanyl Aminopeptidase (Cys-Gly), EC 3.4.11.1, 3.4.11.2, 3.4.11.23, 3.4.13.-, 3.4.13.18
   L-cysteinylglycine + Water → L-cysteine + Glycine  (cytosol)
   Genes: (WP_001018194.1 or A13M_RS21670) or A13M_RS23075 or A13M_RS09980 or A13M_RS17900 or A13M_RS20840 or A13M_RS18395 or (A13M_RS09390 or WP_000133524.1) or (A13M_RS22875 or A13M_RS18395)

2. Gamma-Glutamylcysteine Synthetase, EC 6.3.2.2
   ATP + L-cysteine + L-glutamate → ADP + gamma-L-Glutamyl-L-cysteine + proton + hydrogenphosphate  (cytosol)
   Genes: A13M_RS08790 or WP_001130647.1 or WP_000611804.1

3. Glutathione Synthetase, EC 6.3.2.3
   ATP + gamma-L-Glutamyl-L-cysteine + Glycine → ADP + Reduced glutathione + proton + hydrogenphosphate  (cytosol)
   Genes: A13M_RS07505 or WP_000593261.1

4. Glutathione: 15-HPETE oxidoreductase
   15(S)-HPETE(1-) + 2 Reduced glutathione ⇌ Oxidized glutathione + Water + (15S)-15-Hydroxy-5,8,11-cis-13-trans-eicosatetraenoate  (cytosol)
   Genes: A13M_RS14965 or WP_001154183.1

5. glutathione disulfide reductase, EC 1.8.1.7
   2 Reduced glutathione + Nicotinamide adenine dinucleotide phosphate ⇌ Oxidized glutathione + proton + Nicotinamide adenine dinucleotide phosphate - reduced  (cytosol)
   Genes: A13M_RS04145

6. Glutathione Peroxidase, EC 1.11.1.9
   2 Reduced glutathione + Hydrogen peroxide → Oxidized glutathione + 2 Water  (cytosol)
   Genes: (WP_001154183.1 or A13M_RS14965) or (A13M_RS14965 or WP_001154183.1)

7. Glutathione:poly(4-glutamyl-cysteinyl)glycine 4-glutamylcysteinyltransferase
   (gamma-Glutamylcysteine)n-glycine + Reduced glutathione ⇌ [Glu(-Cys)]n+1-Gly + Glycine  (cytosol)
   Genes: WP_000595128.1

8. 5-Oxoproline Amidohydrolase (ATP-Hydrolysing) (Ir), EC 3.5.2.9
   5-oxoprolinate + ATP + 2 Water → ADP + L-glutamate + proton + hydrogenphosphate  (cytosol)
   Genes: WP_000105562.1 or A13M_RS07550

9. (5-Glutamyl)-peptide:amino-acid 5-glutamyltransferase, EC 2.3.2.2
   L-3-Cyanoalanine + L-glutamate + proton ⇌ gamma-Glutamyl-beta-cyanoalanine + Water  (cytosol)
   Genes: A13M_RS04415

10. (5-Glutamyl)-peptide:amino-acid 5-glutamyltransferase, EC 2.3.2.2
   L-3-Cyanoalanine + L-glutamate + 2 proton → gamma-Glutamyl-3-aminopropiononitrile + Carbon dioxide + Water  (cytosol)
   Genes: A13M_RS04415

11. Gamma-glutamyltransferase, EC 2.3.2.2
   L-cysteinylglycine + L-glutamate → Reduced glutathione + Water  (cytosol)
   Genes: A13M_RS04415

12. trypanothione:hydroperoxide oxidoreductase
   N1,N8-Bis(glutathionyl)spermidine + Hydroperoxide ⇌ Water + ROH + Trypanothione disulfide  (cytosol)
   Genes: WP_000152307.1 or WP_001068682.1